NAD metabolism in Salmonella enterica subsp enterica serovar Enteritidis str P125109
Subsystem of AGORA2 Salmonella enterica subsp enterica serovar Enteritidis str P125109, a genome-scale metabolic model of Salmonella enterica subsp enterica serovar Enteritidis str P125109, version 2.01. It holds 18 reactions and 18 genes.

reaction | equation | compartment | EC | gene rule | PMID
ASPO1: L-aspartate oxidase | L-aspartate + H2O + O2 → Hydrogen peroxide + Ammonium + Oxaloacetate | cytosol | 1.4.3.16 | SEN_RS13350 | -
ASPO5: L-aspartate oxidase | L-aspartate + Fumarate → H+ + Iminoaspartate + Succinate | cytosol | 1.4.3.16 | - | -
QULNS: quinolinate synthase | Dihydroxyacetone phosphate + Iminoaspartate → 2 H2O + phosphate + quinolinate(2-) | cytosol | 4.1.99.- | 550537.3.738.peg | -
NNDPR: Nicotinate-Nucleotide Diphosphorylase (Carboxylating) | 2 H+ + 5-Phospho-alpha-D-ribose 1-diphosphate + quinolinate(2-) → CO2 + Nicotinate D-ribonucleotide + Diphosphate | cytosol | 2.4.2.19 | 550537.3.154.peg | -
NNATr: Nicotinate-Nucleotide Adenylyltransferase | ATP + H+ + Nicotinate D-ribonucleotide → Deamino-NAD+ + Diphosphate | cytosol | 2.7.7.1, 2.7.7.18 | 550537.3.646.peg | -
NADS1: NAD synthase (nh3) | ATP + Deamino-NAD+ + Ammonium → AMP + H+ + NAD+ + Diphosphate | cytosol | 6.3.1.5, 6.3.5.1 | 550537.3.1837.peg | -
NNDMBRT: Nicotinate-nucleotide dimethylbenzimidazole phosphoribosyltransferase | 5,6-Dimethylbenzimidazole + Nicotinate D-ribonucleotide → N1-(5-Phospho-alpha-D-ribosyl)-5,6-dimethylbenzimidazole + H+ + Nicotinate | cytosol | 2.4.2.21 | SEN_RS10495 | -
NAPRT: NAPRTase | H+ + Nicotinate + 5-Phospho-alpha-D-ribose 1-diphosphate → Nicotinate D-ribonucleotide + Diphosphate | cytosol | 2.4.2.11 | SEN_RS04700 | -
NT5C: Nicotinate D-Ribonucleotide Phosphohydrolase | H2O + Nicotinate D-ribonucleotide → Nicotinate D-ribonucleoside + phosphate | cytosol | 3.1.3.-, 3.1.3.5 | SEN_RS02430 or SEN_RS20275 or SEN_RS00170 | -
NP1_r: nucleotide phosphatase | H+ + Nicotinate + alpha-D-Ribose 1-phosphate ⇌ Nicotinate D-ribonucleoside + phosphate | cytosol | 2.4.2.1 | SEN_RS22525 | -
ASPO6: L-aspartate oxidase | L-aspartate + O2 → Hydrogen peroxide + H+ + Iminoaspartate | cytosol | 1.4.3.16 | 550537.3.2732.peg | -
NADK: NAD Kinase | ATP + NAD+ → ADP + H+ + NADP+ | cytosol | 2.7.1.23 | SEN_RS13545 | -
NADK2: NAD kinase (dTTP) | dTTP + NAD+ → dTDP + H+ + NADP+ | cytosol | 2.7.1.23 | SEN_RS13545 | -
NMNAT: nicotinamide-nucleotide adenylyltransferase | ATP + H+ + NMN → NAD+ + Diphosphate | cytosol | 2.7.7.1, 2.7.7.18 | SEN_RS22555 | -
NMNPH: NMN phosphatase | ADP + H+ + NMN → ATP + N-Ribosylnicotinamide | cytosol | 3.1.3.2 | SEN_RS22555 | -
PNP: Purine-Nucleoside Phosphorylase | phosphate + N-Ribosylnicotinamide ⇌ H+ + Nicotinamide + alpha-D-Ribose 1-phosphate | cytosol | 2.4.2.-, 2.4.2.1 | SEN_RS22525 | -
NNAM: nicotinamidase | H2O + Nicotinamide → Nicotinate + Ammonium | cytosol | 3.5.1.19 | SEN_RS09075 | -
THD1: NAD(P) transhydrogenase (B-specific) | NAD+ + NADPH ⇌ NADH + NADP+ | cytosol | 1.6.1.1 | SEN_RS20395 or SEN_RS08145 or SEN_RS08140 | -

Genes: SEN_RS13350, 550537.3.2732.peg, SEN_RS13545, 550537.3.1837.peg, SEN_RS04700, SEN_RS22555, SEN_RS09075, 550537.3.646.peg, SEN_RS10495, 550537.3.154.peg, SEN_RS22525, SEN_RS02430, SEN_RS20275, SEN_RS00170, 550537.3.738.peg, SEN_RS20395, SEN_RS08145, SEN_RS08140